One subsystem of Lactobacillus paraplantarum DSM 10667 (Tjmoutinho/Lactobacillus), a genome-scale metabolic model of Lactiplantibacillus paraplantarum DSM 10667: 43 reactions and 40 genes.
The model file names no subsystems; reactions are grouped by the subsystem or pathway that their identifiers have in BiGG, VMH, KEGG or MetaCyc, so a group may be only a fragment of its pathway.

1. ATP:CMP phosphotransferase, EC 2.7.4.14, 2.7.4.25
   ATP + CMP + H+ <=> ADP + CDP  (cytosol)
   Genes: 1423789_._3_._peg_._204

2. 2'-Deoxycytidine diphosphate:oxidized-thioredoxin 2'-oxidoreductase, EC 1.17.4.1
   CDP + trdrd => H2O + dCDP + trdox  (cytosol)
   Genes: 1423789_._3_._peg_._1966 and 1423789_._3_._peg_._2728 and 1423789_._3_._peg_._2729

3. ATP:dCDP phosphotransferase, EC 2.7.4.6
   ATP + dCDP <=> ADP + dCTP  (cytosol)
   Genes: 1423789_._3_._peg_._1590

4. ATP:dCMP phosphotransferase, EC 2.7.4.14, 2.7.4.25
   ATP + H+ + dCMP <=> ADP + dCDP  (cytosol)
   Genes: 1423789_._3_._peg_._204

5. NADPH:oxidized-thioredoxin oxidoreductase, EC 1.6.4.5, 1.8.1.9
   NADPH + H+ + trdox <=> NADP + trdrd  (cytosol)
   Genes: 1423789_._3_._peg_._2671 or 1423789_._3_._peg_._3237

6. 2'-Deoxyuridine 5'-triphosphate:oxydized-thioredoxin 2'-oxidoreductase, EC 1.17.4.2
   CTP + trdrd => H2O + dCTP + trdox  (cytosol)
   Genes: 1423789_._3_._peg_._3017

7. 2'-Deoxyuridine 5'-triphosphate:oxydized-thioredoxin 2'-oxidoreductase, EC 1.17.4.2
   UTP + trdrd => H2O + dUTP + trdox  (cytosol)
   Genes: 1423789_._3_._peg_._3017

8. ATP:dUDP phosphotransferase, EC 2.7.4.6
   ATP + dUDP <=> ADP + dUTP  (cytosol)
   Genes: 1423789_._3_._peg_._1590

9. dUTP nucleotidohydrolase, EC 3.6.1.19, 3.6.1.23
   H2O + dUTP => PPi + 2 H+ + dUMP  (cytosol)
   Genes: 1423789_._3_._peg_._2751 or 1423789_._3_._peg_._965

10. ATP:deoxyuridine 5'-phosphotransferase, EC 2.7.1.21
   ATP + Deoxyuridine <=> ADP + H+ + dUMP  (cytosol)
   Genes: 1423789_._3_._peg_._1641

11. ATP:dUMP phosphotransferase, EC 2.7.4.4, 2.7.4.9
   ATP + H+ + dUMP <=> ADP + dUDP  (cytosol)
   Genes: 1423789_._3_._peg_._440

12. 5,10-Methylenetetrahydrofolate:dUMP C-methyltransferase, EC 2.1.1.45
   5-10-Methylenetetrahydrofolate + dUMP => dTMP + Dihydrofolate  (cytosol)
   Genes: 1423789_._3_._peg_._214

13. ATP:thymidine 5'-phosphotransferase, EC 2.7.1.21
   ATP + Thymidine <=> ADP + H+ + dTMP  (cytosol)
   Genes: 1423789_._3_._peg_._1641

14. ATP:dTMP phosphotransferase, EC 2.7.4.12, 2.7.4.13, 2.7.4.9
   ATP + H+ + dTMP <=> ADP + dTDP  (cytosol)
   Genes: 1423789_._3_._peg_._2719

15. ATP:dTDP phosphotransferase, EC 2.7.4.6
   ATP + dTDP <=> ADP + TTP  (cytosol)
   Genes: 1423789_._3_._peg_._1590

16. 2'-Deoxyuridine 5'-diphosphate:oxidized-thioredoxin 2'-oxidoreductase, EC 1.17.4.1
   UDP + trdrd => H2O + dUDP + trdox  (cytosol)
   Genes: 1423789_._3_._peg_._1966 and 1423789_._3_._peg_._2728 and 1423789_._3_._peg_._2729

17. ATP:CDP phosphotransferase, EC 2.7.4.6
   ATP + CDP <=> ADP + CTP  (cytosol)
   Genes: 1423789_._3_._peg_._1590

18. UTP:ammonia ligase(ADP-forming), EC 6.3.4.2
   ATP + NH3 + UTP <=> ADP + Phosphate + CTP + 2 H+  (cytosol)
   Genes: 1423789_._3_._peg_._2156 or 1423789_._3_._peg_._796

19. dCMP aminohydrolase, EC 3.5.4.12
   H2O + H+ + dCMP => NH3 + dUMP  (cytosol)
   Genes: 1423789_._3_._peg_._1319

20. Orotidine-5'-phosphate:diphosphate phospho-alpha-D-ribosyl-transferase, EC 2.4.2.10
   PRPP + Orotate => PPi + H+ + Orotidylic acid  (cytosol)
   Genes: 1423789_._3_._peg_._1731 or 1423789_._3_._peg_._2224

21. orotidine-5'-phosphate carboxy-lyase (UMP-forming), EC 4.1.1.23
   H+ + Orotidylic acid => CO2 + UMP  (cytosol)
   Genes: 1423789_._3_._peg_._1730

22. GTP:uridine 5'-phosphotransferase, EC 2.7.1.48
   GTP + Uridine <=> GDP + H+ + UMP  (cytosol)
   Genes: 1423789_._3_._peg_._486

23. ATP:UMP phosphotransferase, EC 2.7.4.14, 2.7.4.22, 2.7.4.4
   ATP + H+ + UMP <=> ADP + UDP  (cytosol)
   Genes: 1423789_._3_._peg_._1239 or 1423789_._3_._peg_._440

24. ATP:uridine 5'-phosphotransferase, EC 2.7.1.48
   ATP + Uridine <=> ADP + H+ + UMP  (cytosol)
   Genes: 1423789_._3_._peg_._486

25. ITP:uridine 5'-phosphotransferase, EC 2.7.1.48
   ITP + Uridine <=> H+ + IDP + UMP  (cytosol)
   Genes: 1423789_._3_._peg_._486

26. ITP:cytidine 5'-phosphotransferase, EC 2.7.1.48
   ITP + Cytidine <=> CMP + H+ + IDP  (cytosol)
   Genes: 1423789_._3_._peg_._204

27. (S)-Dihydroorotate amidohydrolase, EC 3.5.2.3
   H2O + S-Dihydroorotate <=> H+ + N-Carbamoyl-L-aspartate  (cytosol)
   Genes: 1423789_._3_._peg_._1726

28. GTP:cytidine 5'-phosphotransferase, EC 2.7.1.-, 2.7.1.48
   GTP + Cytidine <=> GDP + CMP + H+  (cytosol)
   Genes: 1423789_._3_._peg_._486

29. 2',3'-Cyclic CMP 3'-nucleotidohydrolase, EC 3.1.4.16
   H2O + 2',3'-Cyclic CMP => H+ + 3'-CMP  (cytosol)
   Genes: 1423789_._3_._peg_._960

30. 5,6-Dihydrouracil:NAD+ oxidoreductase, EC 1.3.1.1
   NAD + Hydrouracil <=> NADH + H+ + Uracil  (cytosol)
   Genes: 1423789_._3_._peg_._101

31. uracil hydro-lyase (adding D-ribose 5-phosphate;pseudouridine-5'-phosphate-forming), EC 3.2.-.-, 4.2.1.70
   Uracil + ribose-5-phosphate => H2O + Pseudouridine 5'-phosphate  (cytosol)
   Genes: 1423789_._3_._peg_._198 and 1423789_._3_._peg_._295 and 1423789_._3_._peg_._3089

32. UMP:diphosphate phospho-alpha-D-ribosyltransferase, EC 2.4.2.9
   Uracil + PRPP => PPi + H+ + UMP  (cytosol)
   Genes: (1423789_._3_._peg_._1724 or 1423789_._3_._peg_._294) and 1423789_._3_._peg_._1646

33. Uridine:phosphate alpha-D-ribosyltransferase, EC 2.4.2.2, 2.4.2.3
   Phosphate + Uridine <=> Uracil + Ribose 1-phosphate  (cytosol)
   Genes: 1423789_._3_._peg_._1484

34. 2',3'-Cyclic UMP 3'-nucleotidohydrolase, EC 3.1.4.16
   H2O + 2',3'-Cyclic UMP => H+ + 3'-UMP  (cytosol)
   Genes: 1423789_._3_._peg_._960

35. hydrogen-carbonate:L-glutamine amido-ligase (ADP-forming, carbamate-phosphorylating), EC 6.3.5.5
   H2O + 2 ATP + L-Glutamine + H2CO3 => 2 ADP + Phosphate + L-Glutamate + 2 H+ + Carbamoylphosphate  (cytosol)
   Genes: (1423789_._3_._peg_._1727 or 1423789_._3_._peg_._1955 or 1423789_._3_._peg_._293) and (1423789_._3_._peg_._1728 or 1423789_._3_._peg_._1956 or 1423789_._3_._peg_._292)

36. Carbamoyl-phosphate:L-aspartate carbamoyltransferase, EC 2.1.3.2
   L-Aspartate + Carbamoylphosphate => Phosphate + H+ + N-Carbamoyl-L-aspartate  (cytosol)
   Genes: 1423789_._3_._peg_._1725

37. ATP:cytidine 5'-phosphotransferase, EC 2.7.1.-, 2.7.1.213, 2.7.1.48
   ATP + Cytidine <=> ADP + CMP + H+  (cytosol)
   Genes: 1423789_._3_._peg_._486

38. Deoxycytidine aminohydrolase, EC 3.5.4.14, 3.5.4.5
   H2O + H+ + Deoxycytidine => NH3 + Deoxyuridine  (cytosol)
   Genes: 1423789_._3_._peg_._452

39. Cytidine aminohydrolase, EC 3.5.4.5
   H2O + H+ + Cytidine => NH3 + Uridine  (cytosol)
   Genes: 1423789_._3_._peg_._452

40. 5,6-Dihydrothymine:NAD+ oxidoreductase, EC 1.3.1.1
   NAD + Dihydrothymine <=> NADH + H+ + Thymine  (cytosol)
   Genes: 1423789_._3_._peg_._101

41. ATP:UDP phosphotransferase, EC 2.7.4.6
   ATP + UDP <=> ADP + UTP  (cytosol)
   Genes: 1423789_._3_._peg_._1590

42. UTP:L-glutamine amido-ligase (ADP-forming), EC 6.3.4.2
   H2O + ATP + L-Glutamine + UTP => ADP + Phosphate + L-Glutamate + CTP + 2 H+  (cytosol)
   Genes: 1423789_._3_._peg_._2156 or 1423789_._3_._peg_._796

43. UTP:cytidine 5'-phosphotransferase, EC 2.7.1.48
   UTP + Cytidine <=> UDP + CMP + H+  (cytosol)
   Genes: 1423789_._3_._peg_._486

Genes: 1423789_._3_._peg_._204, 1423789_._3_._peg_._1590, 1423789_._3_._peg_._3017, 1423789_._3_._peg_._1730, 1423789_._3_._peg_._1319, 1423789_._3_._peg_._1731, 1423789_._3_._peg_._2224, 1423789_._3_._peg_._1726, 1423789_._3_._peg_._486, 1423789_._3_._peg_._960, 1423789_._3_._peg_._1641, 1423789_._3_._peg_._101, 1423789_._3_._peg_._198, 1423789_._3_._peg_._295, 1423789_._3_._peg_._3089, 1423789_._3_._peg_._1724, 1423789_._3_._peg_._294, 1423789_._3_._peg_._1646, 1423789_._3_._peg_._2156, 1423789_._3_._peg_._796, 1423789_._3_._peg_._1725, 1423789_._3_._peg_._1727, 1423789_._3_._peg_._1955, 1423789_._3_._peg_._293, 1423789_._3_._peg_._1728, 1423789_._3_._peg_._1956, 1423789_._3_._peg_._292, 1423789_._3_._peg_._1484, 1423789_._3_._peg_._440, 1423789_._3_._peg_._452, 1423789_._3_._peg_._1966, 1423789_._3_._peg_._2728, 1423789_._3_._peg_._2729, 1423789_._3_._peg_._1239, 1423789_._3_._peg_._2751, 1423789_._3_._peg_._965, 1423789_._3_._peg_._2719, 1423789_._3_._peg_._2671, 1423789_._3_._peg_._3237, 1423789_._3_._peg_._214

Subsystem: Pyrimidine metabolism